A KEGG organism pathway
Organism: Dechloromonas denitrificans (Prokaryotes > Bacteria > Betaproteobacteria > Dechloromonas) (part 3 of 3)
Projected from a reference pathway through KEGG orthologs, so not all of it need apply to this organism.

Further reactions
Phosphatidylserine <=> Phosphatidylethanolamine. Phosphatidylserine <=> Phosphatidylethanolamine + CO2 (R02055, EC 4.1.1.65). Catalysed by phosphatidylserine decarboxylase: psd (KI615_06895).
Phosphatidate <=> CDP-diacylglycerol. CTP + Phosphatidate <=> Diphosphate + CDP-diacylglycerol (R01799, EC 2.7.7.41). Catalysed by phosphatidate cytidylyltransferase: KI615_14430.
Phosphatidate <=> 1-Acyl-sn-glycerol 3-phosphate. Phosphatidate + CoA <=> 1-Acyl-sn-glycerol 3-phosphate + Acyl-CoA (R02241, EC 2.3.1.51). Catalysed by 1-acyl-sn-glycerol-3-phosphate acyltransferase: KI615_18680.
Phosphatidylcholine <=> 1,2-Diacyl-sn-glycerol. Phosphatidylcholine + H2O <=> 1,2-Diacyl-sn-glycerol + Choline phosphate (R01312, EC 3.1.4.3). Catalysed by phospholipase C: KI615_19670.
1,2-Diacyl-sn-glycerol <=> Phosphatidate. ATP + 1,2-Diacyl-sn-glycerol <=> ADP + Phosphatidate (R02240, EC 2.7.1.107). Catalysed by diacylglycerol kinase (ATP): KI615_18735, KI615_18805.
Phosphatidylethanolamine <=> 1,2-Diacyl-sn-glycerol. Phosphatidylethanolamine + H2O <=> 1,2-Diacyl-sn-glycerol + Ethanolamine phosphate (R02052, EC 3.1.4.3). Catalysed by phospholipase C: KI615_19670.
ADP <=> ATP. ATP + NDP <=> ADP + Nucleoside triphosphate (R00331, EC 2.7.4.6). Catalysed by nucleoside-diphosphate kinase: ndk (KI615_14080).
L-Glutamate 5-semialdehyde <=> L-Glutamyl 5-phosphate. L-Glutamate 5-semialdehyde + Orthophosphate + NADP+ <=> L-Glutamyl 5-phosphate + NADPH + H+ (R03313, EC 1.2.1.41). Catalysed by glutamate-5-semialdehyde dehydrogenase: KI615_18510.
N-Acetyl-L-glutamate 5-semialdehyde <=> N-Acetyl-L-glutamate 5-phosphate. N-Acetyl-L-glutamate 5-semialdehyde + Orthophosphate + NADP+ <=> N-Acetyl-L-glutamate 5-phosphate + NADPH + H+ (R03443, EC 1.2.1.38). Catalysed by N-acetyl-gamma-glutamyl-phosphate reductase: argC (KI615_13830).
S-Adenosylmethioninamine + Putrescine <=> Spermidine. S-Adenosylmethioninamine + Putrescine <=> 5'-Methylthioadenosine + Spermidine (R01920, EC 2.5.1.16). Catalysed by spermidine synthase: KI615_02890, KI615_14540, KI615_17740.
sn-Glycerol 3-phosphate <=> Glycerone phosphate. sn-Glycerol 3-phosphate + NAD+ <=> Glycerone phosphate + NADH + H+ (R00842, EC 1.1.1.94). Catalysed by glycerol-3-phosphate dehydrogenase (NAD(P)+): KI615_18125.
sn-Glycerol 3-phosphate <=> Glycerone phosphate. sn-Glycerol 3-phosphate + NADP+ <=> Glycerone phosphate + NADPH + H+ (R00844, EC 1.1.1.94). Catalysed by glycerol-3-phosphate dehydrogenase (NAD(P)+): KI615_18125.
sn-Glycerol 3-phosphate <=> Glycerone phosphate. sn-Glycerol 3-phosphate + FAD <=> Glycerone phosphate + FADH2 (R00848, EC 1.1.5.3). Catalysed by glycerol-3-phosphate dehydrogenase: KI615_13450.
sn-Glycerol 3-phosphate <=> 1-Acyl-sn-glycerol 3-phosphate. Acyl phosphate + sn-Glycerol 3-phosphate <=> 1-Acyl-sn-glycerol 3-phosphate + Orthophosphate (R12241, EC 2.3.1.275). Catalysed by acyl phosphate:glycerol-3-phosphate acyltransferase: plsY (KI615_18550).
D-Ribulose 5-phosphate <=> D-Xylulose 5-phosphate (R01529, EC 5.1.3.1). Catalysed by ribulose-phosphate 3-epimerase: rpe (KI615_03825).
2-Polyprenyl-6-methoxyphenol <=> 2-Polyprenyl-6-methoxy-1,4-benzoquinone. 2-Polyprenyl-6-methoxyphenol + Oxygen <=> 2-Polyprenyl-6-methoxy-1,4-benzoquinone + H2O (R08773, EC 1.14.13.-). Catalysed by 2-octaprenyl-6-methoxyphenol hydroxylase: KI615_19360.
2-Polyprenyl-6-methoxy-1,4-benzoquinone <=> 2-Polyprenyl-3-methyl-6-methoxy-1,4-benzoquinone. 2-Polyprenyl-6-methoxy-1,4-benzoquinone + S-Adenosyl-L-methionine <=> 2-Polyprenyl-3-methyl-6-methoxy-1,4-benzoquinone + S-Adenosyl-L-homocysteine (R08774). Catalysed by demethylmenaquinone methyltransferase / 2-methoxy-6-polyprenyl-1,4-benzoquinol methylase: ubiE.
2-Polyprenyl-3-methyl-6-methoxy-1,4-benzoquinone <=> 2-Polyprenyl-3-methyl-5-hydroxy-6-methoxy-1,4-benzoquinone. 2-Polyprenyl-3-methyl-6-methoxy-1,4-benzoquinone + Reduced acceptor + Oxygen <=> 2-Polyprenyl-3-methyl-5-hydroxy-6-methoxy-1,4-benzoquinone + Acceptor + H2O (R08775, EC 1.14.13.-). Catalysed by 3-demethoxyubiquinol 3-hydroxylase: coq7.
D-Fructose 6-phosphate <=> D-Fructose 1,6-bisphosphate. ATP + D-Fructose 6-phosphate <=> ADP + D-Fructose 1,6-bisphosphate (R00756, EC 2.7.1.11). Catalysed by ATP-dependent phosphofructokinase / diphosphate-dependent phosphofructokinase: KI615_06535.
D-Fructose 1,6-bisphosphate <=> Glycerone phosphate + D-Glyceraldehyde 3-phosphate (R01068, EC 4.1.2.13). Catalysed by fructose-bisphosphate aldolase, class II: fba (KI615_19190), fba (KI615_19205).
D-Glyceraldehyde 3-phosphate <=> Glycerone phosphate (R01015, EC 5.3.1.1). Catalysed by triosephosphate isomerase (TIM): tpiA (KI615_17195).
D-Glyceraldehyde 3-phosphate <=> 3-Phospho-D-glyceroyl phosphate. D-Glyceraldehyde 3-phosphate + Orthophosphate + NAD+ <=> 3-Phospho-D-glyceroyl phosphate + NADH + H+ (R01061, EC 1.2.1.12). Catalysed by glyceraldehyde 3-phosphate dehydrogenase (phosphorylating): gap (KI615_19165), gap (KI615_19210).
D-Glyceraldehyde 3-phosphate + D-Fructose 6-phosphate <=> D-Erythrose 4-phosphate + D-Xylulose 5-phosphate. D-Fructose 6-phosphate + D-Glyceraldehyde 3-phosphate <=> D-Erythrose 4-phosphate + D-Xylulose 5-phosphate (R01067, EC 2.2.1.1). Catalysed by transketolase: tkt (KI615_19160), tkt (KI615_19215).
D-Glyceraldehyde 3-phosphate + Sedoheptulose 7-phosphate <=> D-Xylulose 5-phosphate + D-Ribose 5-phosphate. Sedoheptulose 7-phosphate + D-Glyceraldehyde 3-phosphate <=> D-Ribose 5-phosphate + D-Xylulose 5-phosphate (R01641, EC 2.2.1.1). Catalysed by transketolase: tkt.
D-Ribose 5-phosphate <=> 5-Phospho-alpha-D-ribose 1-diphosphate. ATP + D-Ribose 5-phosphate <=> AMP + 5-Phospho-alpha-D-ribose 1-diphosphate (R01049, EC 2.7.6.1). Catalysed by ribose-phosphate pyrophosphokinase: KI615_02915.
D-Ribose 5-phosphate <=> D-Ribulose 5-phosphate (R01056, EC 5.3.1.6). Catalysed by ribose 5-phosphate isomerase A: rpiA (KI615_19065).
D-Glyceraldehyde 3-phosphate + Sedoheptulose 7-phosphate <=> D-Erythrose 4-phosphate + D-Fructose 6-phosphate. Sedoheptulose 7-phosphate + D-Glyceraldehyde 3-phosphate <=> D-Erythrose 4-phosphate + D-Fructose 6-phosphate (R08575, EC 2.2.1.2). Catalysed by transaldolase: tal (KI615_08370), tal (KI615_17540).
D-Fructose 6-phosphate <=> D-Fructose 1,6-bisphosphate. D-Fructose 1,6-bisphosphate + H2O <=> D-Fructose 6-phosphate + Orthophosphate (R00762, EC 3.1.3.11). Catalysed by fructose-1,6-bisphosphatase I / sedoheptulose-1,7-bisphosphatase: KI615_19225; fructose-1,6-bisphosphatase I: KI615_19150.
D-Fructose 6-phosphate <=> D-Fructose 1,6-bisphosphate. Diphosphate + D-Fructose 6-phosphate <=> Orthophosphate + D-Fructose 1,6-bisphosphate (R00764, EC 2.7.1.90). Catalysed by ATP-dependent phosphofructokinase / diphosphate-dependent phosphofructokinase: KI615_06535.
2-Oxoadipate <=> Glutaryl-CoA. 2-Oxoadipate + CoA + NAD+ <=> Glutaryl-CoA + CO2 + NADH + H+ (R01933, EC 1.2.1.-). Catalysed by dihydrolipoyl dehydrogenase: lpdA; 2-oxoglutarate dehydrogenase E2 component (dihydrolipoamide succinyltransferase): odhB.
Glutaryl-CoA <=> Crotonoyl-CoA. Glutaryl-CoA + Electron-transferring flavoprotein <=> Crotonoyl-CoA + Reduced electron-transferring flavoprotein + CO2 (R02488, EC 1.3.8.6). Catalysed by glutaryl-CoA dehydrogenase: KI615_18430.
Indole <=> L-Tryptophan. L-Serine + Indole <=> L-Tryptophan + H2O (R00674, EC 4.2.1.20). Catalysed by tryptophan synthase alpha chain: trpA; tryptophan synthase beta chain: trpB; tryptophan synthase beta chain: KI615_03015.
L-Arginine <=> Urea + L-Ornithine. L-Arginine + H2O <=> L-Ornithine + Urea (R00551, EC 3.5.3.1). Catalysed by arginase: KI615_10220.
Urea-1-carboxylate <=> CO2. Urea-1-carboxylate + H2O <=> 2 CO2 + 2 Ammonia (R00005, EC 3.5.1.54). Catalysed by allophanate hydrolase: KI615_01465.
L-Arginine <=> Agmatine. L-Arginine <=> Agmatine + CO2 (R00566, EC 4.1.1.19). Catalysed by arginine decarboxylase: KI615_18300.
Propanoyl-CoA <=> (S)-Methylmalonyl-CoA. ATP + Propanoyl-CoA + HCO3- <=> ADP + Orthophosphate + (S)-Methylmalonyl-CoA (R01859, EC 6.4.1.3). Catalysed by propionyl-CoA carboxylase alpha subunit: accC (KI615_20840); propionyl-CoA carboxylase beta subunit: KI615_20845.
Prephenate <=> 3-(4-Hydroxyphenyl)pyruvate. Prephenate + NAD+ <=> 3-(4-Hydroxyphenyl)pyruvate + CO2 + NADH + H+ (R01728, EC 1.3.1.12). Catalysed by prephenate dehydrogenase: KI615_14950.
Isocitrate <=> Oxalosuccinate. Isocitrate + NADP+ <=> Oxalosuccinate + NADPH + H+ (R01899, EC 1.1.1.42). Catalysed by isocitrate dehydrogenase: icd (KI615_15860), KI615_18890.
Oxalosuccinate <=> 2-Oxoglutarate. Oxalosuccinate <=> 2-Oxoglutarate + CO2 (R00268, EC 1.1.1.42). Catalysed by isocitrate dehydrogenase: icd, KI615_18890.
(S)-Malate <=> Fumarate. (S)-Malate <=> Fumarate + H2O (R01082, EC 4.2.1.2). Catalysed by fumarate hydratase, class I: KI615_09675; fumarate hydratase, class II: fumC (KI615_13910).
D-Glucose 1-phosphate <=> alpha-D-Glucose 6-phosphate (R00959, EC 5.4.2.2). Catalysed by phosphoglucomutase: pgm (KI615_05240); phosphomannomutase / phosphoglucomutase: KI615_06160.
alpha-D-Glucose 6-phosphate <=> beta-D-Glucose 6-phosphate (R02739, EC 5.1.3.15, 5.3.1.9). Catalysed by glucose-6-phosphate 1-epimerase: KI615_08935; glucose-6-phosphate isomerase: pgi (KI615_18280).
beta-D-Glucose 6-phosphate <=> D-Glucono-1,5-lactone 6-phosphate. beta-D-Glucose 6-phosphate + NADP+ <=> D-Glucono-1,5-lactone 6-phosphate + NADPH + H+ (R02736, EC 1.1.1.363, 1.1.1.49). Catalysed by glucose-6-phosphate 1-dehydrogenase: KI615_08340.
D-Glucono-1,5-lactone 6-phosphate <=> 6-Phospho-D-gluconate. D-Glucono-1,5-lactone 6-phosphate + H2O <=> 6-Phospho-D-gluconate (R02035, EC 3.1.1.31). Catalysed by 6-phosphogluconolactonase: pgl (KI615_08335).
6-Phospho-D-gluconate <=> D-Ribulose 5-phosphate. 6-Phospho-D-gluconate + NADP+ <=> D-Ribulose 5-phosphate + CO2 + NADPH + H+ (R01528, EC 1.1.1.44). Catalysed by 6-phosphogluconate dehydrogenase: gnd (KI615_08345).
6-Phospho-D-gluconate <=> D-Ribulose 5-phosphate. 6-Phospho-D-gluconate + NAD+ <=> D-Ribulose 5-phosphate + CO2 + NADH + H+ (R10221, EC 1.1.1.343). Catalysed by 6-phosphogluconate dehydrogenase: gnd.
beta-D-Glucose 6-phosphate <=> D-Glucono-1,5-lactone 6-phosphate. beta-D-Glucose 6-phosphate + NAD+ <=> D-Glucono-1,5-lactone 6-phosphate + NADH + H+ (R10907, EC 1.1.1.363). Catalysed by glucose-6-phosphate 1-dehydrogenase: KI615_08340.
alpha-D-Glucose 6-phosphate <=> beta-D-Fructose 6-phosphate (R02740, EC 5.3.1.9). Catalysed by glucose-6-phosphate isomerase: pgi.
alpha-D-Glucose 6-phosphate <=> D-Fructose 6-phosphate (R13199, EC 5.3.1.9). Catalysed by glucose-6-phosphate isomerase: pgi.
D-Glucose 1-phosphate <=> D-Glucose 6-phosphate (R08639, EC 5.4.2.2). Catalysed by phosphoglucomutase: pgm; phosphomannomutase / phosphoglucomutase: KI615_06160.
D-Glucose 6-phosphate <=> D-Glucose. ATP + D-Glucose <=> ADP + D-Glucose 6-phosphate (R00299, EC 2.7.1.2). Catalysed by glucokinase: glk (KI615_18240).
D-Glucono-1,5-lactone <=> D-Gluconic acid. D-Glucono-1,5-lactone + H2O <=> D-Gluconic acid (R01519, EC 3.1.1.17). Catalysed by gluconolactonase: KI615_11245.
D-Glucose 6-phosphate <=> D-Fructose 6-phosphate (R00771, EC 5.3.1.9). Catalysed by glucose-6-phosphate isomerase: pgi.
1D-myo-Inositol 3-phosphate <=> myo-Inositol. 1D-myo-Inositol 3-phosphate + H2O <=> myo-Inositol + Orthophosphate (R01187, EC 3.1.3.25). Catalysed by myo-inositol-1(or 4)-monophosphatase: KI615_14600.
Starch <=> D-Glucose 1-phosphate. Starch + Orthophosphate <=> Amylose + D-Glucose 1-phosphate (R02111, EC 2.4.1.1). Catalysed by glycogen phosphorylase: glgP (KI615_18275); 4-alpha-glucanotransferase: KI615_18270.
L-Homoserine <=> O-Succinyl-L-homoserine. Succinyl-CoA + L-Homoserine <=> CoA + O-Succinyl-L-homoserine (R01777, EC 2.3.1.46). Catalysed by homoserine O-acetyltransferase/O-succinyltransferase: KI615_00615, metX (KI615_10710).
O-Succinyl-L-homoserine <=> Succinate + L-Cystathionine. O-Succinyl-L-homoserine + L-Cysteine <=> L-Cystathionine + Succinate (R03260, EC 2.5.1.48). Catalysed by cystathionine gamma-synthase: KI615_02115.
Succinate <=> Succinyl-CoA. ATP + Succinate + CoA <=> ADP + Orthophosphate + Succinyl-CoA (R00405, EC 6.2.1.5). Catalysed by succinyl-CoA synthetase alpha subunit: sucD (KI615_04580); succinyl-CoA synthetase beta subunit: sucC (KI615_04575).
Succinate <=> Fumarate. Quinone + Succinate <=> Hydroquinone + Fumarate (R02164, EC 1.3.5.1). Catalysed by succinate dehydrogenase flavoprotein subunit: sdhA (KI615_06980); succinate dehydrogenase iron-sulfur subunit: KI615_06985; succinate dehydrogenase cytochrome b subunit: sdhC (KI615_06970); succinate dehydrogenase membrane anchor subunit: sdhD (KI615_06975); succinate dehydrogenase subunit C: KI615_13180.
Succinate <=> Succinyl-CoA. Succinyl-CoA + Acetate <=> Acetyl-CoA + Succinate (R10343, EC 2.8.3.18). Catalysed by succinyl-CoA:acetate CoA-transferase: KI615_19240.
L-Threonine <=> 2-Oxobutanoate. L-Threonine <=> 2-Oxobutanoate + Ammonia (R00996, EC 4.3.1.19). Catalysed by threonine dehydratase: ilvA.
Fe-coproporphyrin III <=> Coproporphyrin III. Fe-coproporphyrin III + 2 H+ <=> Coproporphyrin III + Fe2+ (R11329, EC 4.99.1.9). Catalysed by protoporphyrin/coproporphyrin ferrochelatase: hemH.
Aminofructose 6-phosphate <=> Iminoerythrose 4-phosphate. Aminofructose 6-phosphate + D-Ribose 5-phosphate <=> Iminoerythrose 4-phosphate + Sedoheptulose 7-phosphate (R06590, EC 2.2.1.1). Catalysed by transketolase: tkt.
AMP <=> ADP. ATP + AMP <=> 2 ADP (R00127, EC 2.7.4.3). Catalysed by adenylate kinase: adk (KI615_06530).
IMP <=> 1-(5'-Phosphoribosyl)-5-formamido-4-imidazolecarboxamide. IMP + H2O <=> 1-(5'-Phosphoribosyl)-5-formamido-4-imidazolecarboxamide (R01127, EC 3.5.4.10). Catalysed by phosphoribosylaminoimidazolecarboxamide formyltransferase / IMP cyclohydrolase: purH (KI615_19380).
IMP <=> Xanthosine 5'-phosphate. IMP + NAD+ + H2O <=> Xanthosine 5'-phosphate + NADH + H+ (R01130, EC 1.1.1.205). Catalysed by IMP dehydrogenase: guaB (KI615_12205).
Xanthosine 5'-phosphate <=> Xanthine. Xanthosine 5'-phosphate + Diphosphate <=> Xanthine + 5-Phospho-alpha-D-ribose 1-diphosphate (R02142, EC 2.4.2.8). Catalysed by hypoxanthine phosphoribosyltransferase: KI615_14485.
Xanthosine 5'-phosphate <=> Xanthosine. Xanthosine 5'-phosphate + H2O <=> Xanthosine + Orthophosphate (R02719, EC 3.1.3.5). Catalysed by 5'/3'-nucleotidase: surE (KI615_09170).
Xanthosine <=> Xanthine. Xanthosine + Orthophosphate <=> Xanthine + alpha-D-Ribose 1-phosphate (R02297, EC 2.4.2.1). Catalysed by purine/pyrimidine-nucleoside phosphorylase: KI615_15400.
L-Asparagine <=> L-Aspartate. L-Asparagine + H2O <=> L-Aspartate + Ammonia (R00485, EC 3.5.1.38). Catalysed by glutamin-(asparagin-)ase: KI615_03910.
Sulfate <=> Adenylyl sulfate. ATP + Sulfate <=> Diphosphate + Adenylyl sulfate (R00529, EC 2.7.7.4). Catalysed by sulfate adenylyltransferase subunit 1: KI615_13925; sulfate adenylyltransferase subunit 2: cysD (KI615_13920).
L-Asparagine <=> L-Aspartate. ATP + L-Aspartate + L-Glutamine + H2O <=> AMP + Diphosphate + L-Asparagine + L-Glutamate (R00578, EC 6.3.5.4). Catalysed by asparagine synthase (glutamine-hydrolysing): KI615_12565, KI615_12620.
Ethanol <=> Acetaldehyde. Ethanol + NAD+ <=> Acetaldehyde + NADH + H+ (R00754, EC 1.1.1.1). Catalysed by S-(hydroxymethyl)glutathione dehydrogenase / alcohol dehydrogenase: KI615_10010; alcohol dehydrogenase, propanol-preferring: KI615_08765, adhP (KI615_18815).
5-Phosphoribosylamine <=> 5-Phospho-alpha-D-ribose 1-diphosphate. 5-Phosphoribosylamine + Diphosphate + L-Glutamate <=> L-Glutamine + 5-Phospho-alpha-D-ribose 1-diphosphate + H2O (R01072, EC 2.4.2.14). Catalysed by amidophosphoribosyltransferase: purF (KI615_17410).
L-Leucine <=> 4-Methyl-2-oxopentanoate. L-Leucine + 2-Oxoglutarate <=> 4-Methyl-2-oxopentanoate + L-Glutamate (R01090, EC 2.6.1.42). Catalysed by branched-chain amino acid aminotransferase: KI615_06185, KI615_21140.
Butanoyl-CoA <=> Crotonoyl-CoA. Butanoyl-CoA + FAD <=> FADH2 + Crotonoyl-CoA (R01175, EC 1.3.8.1, 1.3.8.7). Catalysed by butyryl-CoA dehydrogenase: KI615_00465; acyl-CoA dehydrogenase: KI615_13860.
beta-D-Glucose <=> beta-D-Glucose 6-phosphate. ATP + beta-D-Glucose <=> ADP + beta-D-Glucose 6-phosphate (R01600, EC 2.7.1.2). Catalysed by glucokinase: glk.
Apo-[acyl-carrier protein] <=> Acyl-carrier protein. CoA + Apo-[acyl-carrier protein] <=> Adenosine 3',5'-bisphosphate + Acyl-carrier protein (R01625, EC 2.7.8.7). Catalysed by holo-[acyl-carrier protein] synthase: acpS (KI615_11715).
alpha-D-Glucose <=> alpha-D-Glucose 6-phosphate. ATP + alpha-D-Glucose <=> ADP + alpha-D-Glucose 6-phosphate (R01786, EC 2.7.1.2). Catalysed by glucokinase: glk.
(S)-3-Hydroxybutanoyl-CoA <=> Acetoacetyl-CoA. (S)-3-Hydroxybutanoyl-CoA + NAD+ <=> Acetoacetyl-CoA + NADH + H+ (R01975, EC 1.1.1.35). Catalysed by 3-hydroxyacyl-CoA dehydrogenase / enoyl-CoA hydratase / 3-hydroxybutyryl-CoA epimerase: KI615_09270; 3-hydroxyacyl-CoA dehydrogenase / enoyl-CoA hydratase / 3-hydroxybutyryl-CoA epimerase / enoyl-CoA isomerase: fadB (KI615_13845).
N-Acetylornithine <=> N-Acetyl-L-glutamate 5-semialdehyde. N-Acetylornithine + 2-Oxoglutarate <=> N-Acetyl-L-glutamate 5-semialdehyde + L-Glutamate (R02283, EC 2.6.1.11). Catalysed by acetylornithine/N-succinyldiaminopimelate aminotransferase: KI615_05280, KI615_15420.
(S)-3-Hydroxybutanoyl-CoA <=> Crotonoyl-CoA. (S)-3-Hydroxybutanoyl-CoA <=> Crotonoyl-CoA + H2O (R03026, EC 4.2.1.17). Catalysed by enoyl-CoA hydratase: KI615_00830; 3-hydroxyacyl-CoA dehydrogenase / enoyl-CoA hydratase / 3-hydroxybutyryl-CoA epimerase: KI615_09270; 3-hydroxyacyl-CoA dehydrogenase / enoyl-CoA hydratase / 3-hydroxybutyryl-CoA epimerase / enoyl-CoA isomerase: fadB.
(S)-2-Methylbutanoyl-CoA <=> 2-Methylbut-2-enoyl-CoA. (S)-2-Methylbutanoyl-CoA + Acceptor <=> 2-Methylbut-2-enoyl-CoA + Reduced acceptor (R03172, EC 1.3.8.1, 1.3.8.7). Catalysed by butyryl-CoA dehydrogenase: KI615_00465; acyl-CoA dehydrogenase: KI615_13860.
5-Phosphoribosylamine <=> 5'-Phosphoribosylglycinamide. ATP + 5-Phosphoribosylamine + Glycine <=> ADP + Orthophosphate + 5'-Phosphoribosylglycinamide (R04144, EC 6.3.4.13). Catalysed by phosphoribosylamine---glycine ligase: purD (KI615_19385).
5'-Phosphoribosylglycinamide <=> 5'-Phosphoribosyl-N-formylglycinamide. 10-Formyltetrahydrofolate + 5'-Phosphoribosylglycinamide <=> Tetrahydrofolate + 5'-Phosphoribosyl-N-formylglycinamide (R04325, EC 2.1.2.2). Catalysed by phosphoribosylglycinamide formyltransferase 1: KI615_06875.
5'-Phosphoribosyl-N-formylglycinamide <=> 2-(Formamido)-N1-(5'-phosphoribosyl)acetamidine. ATP + 5'-Phosphoribosyl-N-formylglycinamide + L-Glutamine + H2O <=> ADP + Orthophosphate + 2-(Formamido)-N1-(5'-phosphoribosyl)acetamidine + L-Glutamate (R04463, EC 6.3.5.3). Catalysed by phosphoribosylformylglycinamidine synthase: purL (KI615_10620).
2-(Formamido)-N1-(5'-phosphoribosyl)acetamidine <=> Aminoimidazole ribotide. ATP + 2-(Formamido)-N1-(5'-phosphoribosyl)acetamidine <=> ADP + Orthophosphate + Aminoimidazole ribotide (R04208, EC 6.3.3.1). Catalysed by phosphoribosylformylglycinamidine cyclo-ligase: purM (KI615_06770).
Aminoimidazole ribotide <=> 5-Carboxyamino-1-(5-phospho-D-ribosyl)imidazole. ATP + Aminoimidazole ribotide + HCO3- <=> ADP + Orthophosphate + 5-Carboxyamino-1-(5-phospho-D-ribosyl)imidazole (R07404, EC 6.3.4.18). Catalysed by 5-(carboxyamino)imidazole ribonucleotide synthase: KI615_19710.
5-Carboxyamino-1-(5-phospho-D-ribosyl)imidazole <=> 1-(5-Phospho-D-ribosyl)-5-amino-4-imidazolecarboxylate (R07405, EC 5.4.99.18). Catalysed by 5-(carboxyamino)imidazole ribonucleotide mutase: purE (KI615_19705).
1-(5-Phospho-D-ribosyl)-5-amino-4-imidazolecarboxylate <=> 1-(5'-Phosphoribosyl)-5-amino-4-(N-succinocarboxamide)-imidazole. ATP + 1-(5-Phospho-D-ribosyl)-5-amino-4-imidazolecarboxylate + L-Aspartate <=> ADP + Orthophosphate + 1-(5'-Phosphoribosyl)-5-amino-4-(N-succinocarboxamide)-imidazole (R04591, EC 6.3.2.6). Catalysed by phosphoribosylaminoimidazole-succinocarboxamide synthase: KI615_19295.
1-(5'-Phosphoribosyl)-5-amino-4-(N-succinocarboxamide)-imidazole <=> 1-(5'-Phosphoribosyl)-5-amino-4-imidazolecarboxamide. 1-(5'-Phosphoribosyl)-5-amino-4-(N-succinocarboxamide)-imidazole <=> Fumarate + 1-(5'-Phosphoribosyl)-5-amino-4-imidazolecarboxamide (R04559, EC 4.3.2.2). Catalysed by adenylosuccinate lyase: purB (KI615_06215).
1-(5'-Phosphoribosyl)-5-amino-4-imidazolecarboxamide <=> 1-(5'-Phosphoribosyl)-5-formamido-4-imidazolecarboxamide. 10-Formyltetrahydrofolate + 1-(5'-Phosphoribosyl)-5-amino-4-imidazolecarboxamide <=> Tetrahydrofolate + 1-(5'-Phosphoribosyl)-5-formamido-4-imidazolecarboxamide (R04560, EC 2.1.2.3). Catalysed by phosphoribosylaminoimidazolecarboxamide formyltransferase / IMP cyclohydrolase: purH.
5'-Phosphoribosylglycinamide <=> 5'-Phosphoribosyl-N-formylglycinamide. Formate + ATP + 5'-Phosphoribosylglycinamide <=> ADP + Orthophosphate + 5'-Phosphoribosyl-N-formylglycinamide (R06974, EC 6.3.1.21). Catalysed by phosphoribosylglycinamide formyltransferase 2: purT (KI615_18765).
(2S,3S)-3-Hydroxy-2-methylbutanoyl-CoA <=> 2-Methylacetoacetyl-CoA. (2S,3S)-3-Hydroxy-2-methylbutanoyl-CoA + NAD+ <=> 2-Methylacetoacetyl-CoA + NADH + H+ (R04203, EC 1.1.1.35). Catalysed by 3-hydroxyacyl-CoA dehydrogenase / enoyl-CoA hydratase / 3-hydroxybutyryl-CoA epimerase: KI615_09270; 3-hydroxyacyl-CoA dehydrogenase / enoyl-CoA hydratase / 3-hydroxybutyryl-CoA epimerase / enoyl-CoA isomerase: fadB.
(2S,3S)-3-Hydroxy-2-methylbutanoyl-CoA <=> 2-Methylbut-2-enoyl-CoA. (2S,3S)-3-Hydroxy-2-methylbutanoyl-CoA <=> 2-Methylbut-2-enoyl-CoA + H2O (R04204, EC 4.2.1.17). Catalysed by enoyl-CoA hydratase: KI615_00830; 3-hydroxyacyl-CoA dehydrogenase / enoyl-CoA hydratase / 3-hydroxybutyryl-CoA epimerase: KI615_09270; 3-hydroxyacyl-CoA dehydrogenase / enoyl-CoA hydratase / 3-hydroxybutyryl-CoA epimerase / enoyl-CoA isomerase: fadB.
2-Octaprenyl-6-methoxy-1,4-benzoquinone <=> 2-Octaprenyl-3-methyl-6-methoxy-1,4-benzoquinone. 2-Octaprenyl-6-methoxy-1,4-benzoquinone + S-Adenosyl-L-methionine <=> 2-Octaprenyl-3-methyl-6-methoxy-1,4-benzoquinone + S-Adenosyl-L-homocysteine (R04990). Catalysed by demethylmenaquinone methyltransferase / 2-methoxy-6-polyprenyl-1,4-benzoquinol methylase: ubiE.
2-Octaprenyl-3-methyl-5-hydroxy-6-methoxy-1,4-benzoquinone <=> Ubiquinone-8. 2-Octaprenyl-3-methyl-5-hydroxy-6-methoxy-1,4-benzoquinone + S-Adenosyl-L-methionine <=> Ubiquinone-8 + S-Adenosyl-L-homocysteine (R05614, EC 2.1.1.64). Catalysed by 2-polyprenyl-6-hydroxyphenyl methylase / 3-demethylubiquinone-9 3-methyltransferase: ubiG.
Dihydro-heme d1 <=> Heme d1. Dihydro-heme d1 + Acceptor <=> Heme d1 + Reduced acceptor (R12698). Catalysed by dihydro-heme d1 dehydrogenase: KI615_06455.
UDP-glucose <=> D-Glucose 1-phosphate. UTP + D-Glucose 1-phosphate <=> Diphosphate + UDP-glucose (R00289, EC 2.7.7.9). Catalysed by UTP--glucose-1-phosphate uridylyltransferase: galU (KI615_09760), galU (KI615_14490).
D-Fructose <=> D-Fructose 6-phosphate. ATP + D-Fructose <=> ADP + D-Fructose 6-phosphate (R00760, EC 2.7.1.4). Catalysed by fructokinase: KI615_00225.
Prephytoene diphosphate <=> all-trans-Phytoene + Diphosphate (R07270, EC 2.5.1.32). Catalysed by 15-cis-phytoene synthase: hpnD.
Enzyme N6-(dihydrolipoyl)lysine + NAD+ <=> Enzyme N6-(lipoyl)lysine + NADH + H+ (R07618, EC 1.8.1.4). Catalysed by dihydrolipoyl dehydrogenase: lpdA.

Other genes on the map
plsX (KI615_11810): phosphate acyltransferase PlsX [K03621; EC 2.3.1.274]
KI615_00505: SCP2 sterol-binding domain-containing protein [K24843]

This pathway is Biosynthesis of secondary metabolites - Dechloromonas denitrificans.
KEGG pathway dden01110

Modules complete in this genome
Valine/isoleucine biosynthesis, pyruvate => valine / 2-oxobutanoate => isoleucine (M00019)
Cysteine biosynthesis, serine => cysteine (M00021)
Shikimate pathway, phosphoenolpyruvate + erythrose-4P => chorismate (M00022)
Tryptophan biosynthesis, chorismate => tryptophan (M00023)
Phenylalanine biosynthesis, chorismate => phenylpyruvate => phenylalanine (M00024)
Histidine biosynthesis, PRPP => histidine (M00026)
Glyoxylate cycle (M00012)
Ubiquinone biosynthesis, prokaryotes, chorismate (+ polyprenyl-PP) => ubiquinol (M00117)
Pantothenate biosynthesis, valine/L-aspartate => pantothenate (M00119)
Threonine biosynthesis, aspartate => homoserine => threonine (M00018)
Heme biosynthesis, plants and bacteria, glutamate => heme (M00121)
Leucine biosynthesis, 2-oxoisovalerate => 2-oxoisocaproate (M00432)
Siroheme biosynthesis, glutamyl-tRNA => siroheme (M00846)
dTDP-L-Rha biosynthesis, Glc-1P => dTDP-L-Rha (M00793)
Ubiquinone biosynthesis, O2-independent, prokaryotes, chorismate (+ polyprenyl-PP) => ubiquinol (M00989)
